MetaCyc:L-threonine biosynthesis in an organism or community that the file does not name
Subsystem of Model Exported from COBRA Toolbox (emilpaulitz/PCM), a genome-scale metabolic model of an organism or community that the file does not name. It holds 3 reactions and 3 genes.

1. H-Ser kinase, EC 2.7.1.39
   Adenosine 5-triphosphate + Homoserine + 0.217177 prot_G00416 → Adenosine 5-diphosphate + H+, proton + O-Phosphohomoserine  (chloroplast)
   Genes: ATSah_0_2G18750

2. O-phospho-L-homoserine phosphate-lyase (adding water;L-threonine-forming), EC 4.2.3.1
   H2O, water + O-Phosphohomoserine + 3.77722 prot_G00405 → Orthophosphate + L-Threonine  (chloroplast)
   Genes: ATSah_0_1G64910

3. O-phospho-L-homoserine phosphate-lyase (adding water;L-threonine-forming), EC 4.2.3.1
   H2O, water + O-Phosphohomoserine + 3.83048 prot_G01121 → Orthophosphate + L-Threonine  (chloroplast)
   Genes: ATSah_0_4G38170

Genes: ATSah_0_2G18750, ATSah_0_1G64910, ATSah_0_4G38170